Nucleotide excision repair - Enterobacter hormaechei subsp. xiangfangensis
KEGG pathway exf03420
Organism: Enterobacter hormaechei subsp. xiangfangensis (Prokaryotes > Bacteria > Enterobacteria > Enterobacter)
Derived from the reference map by orthology, which does not show that the pathway is active here.
Class: Genetic Information Processing > Replication and repair

Genes:
- BFV63_08305: transcription-repair coupling factor [K03723; EC 5.6.2.4]
- BFV63_01590: excinuclease ABC subunit A [K03701]
- BFV63_06670: excinuclease ABC subunit B [K03702]
- BFV63_13725: excinuclease ABC subunit C [K03703]
- BFV63_00945: DNA helicase II [K03657; EC 5.6.2.4]
- BFV63_21960: DNA polymerase I [K02335; EC 2.7.7.7]
- BFV63_00550: DNA ligase B [K01972; EC 6.5.1.2]
- ligA (BFV63_15600): DNA ligase (NAD(+)) LigA [K01972; EC 6.5.1.2]
